Glycine and Serine Metabolism in an organism or community that the file does not name
Subsystem of Slophii42_110 (maureencarey/paradigm), a genome-scale metabolic model of an organism or community that the file does not name. It holds 5 reactions and 3 genes.
The model file names no subsystems; reactions are grouped by the subsystem or pathway that their identifiers have in BiGG, VMH, KEGG or MetaCyc, so a group may be only a fragment of its pathway.

- 3-Phospho-D-glycerate + NAD+ -> 3-Phosphohydroxypyruvate + H+ + NADH in the cytoplasm. Phosphoglycerate dehydrogenase (EC 1.1.1.95), no gene assigned.
- 3-Phosphohydroxypyruvate + L-Glutamate -> 2-Oxoglutarate + O-Phospho-L-serine in the cytoplasm. Phosphoserine transaminase (EC 2.6.1.52), no gene assigned.
- H2O + O-Phospho-L-serine -> Phosphate + L-Serine in the cytoplasm. Phosphoserine phosphatase (L-serine) (EC 3.1.3.3), no gene assigned.
- L-Serine + 5,6,7,8-Tetrahydrofolate -> Glycine + H2O + 5,10-Methylenetetrahydrofolate in the cytoplasm. Glycine hydroxymethyltransferase, reversible (EC 2.1.2.1), encoded by SLOPH_1615-t26_1-p1 or SLOPH_1616-t26_1-p1.
- Acetyl-CoA + Glycine -> L-2-Amino-3-oxobutanoate + CoA in the cytoplasm. Glycine C-acetyltransferase (EC 2.3.1.37, 2.3.1.29), encoded by SLOPH_1618-t26_1-p1.